CD196_heme (qBioTurin/EpiCell_CDifficile): Nucleotide Metabolism
Organism: Clostridioides difficile CD196
3 reactions and 2 genes.
The model file names no subsystems; reactions are grouped by the subsystem or pathway that their identifiers have in BiGG, VMH, KEGG or MetaCyc, so a group may be only a fragment of its pathway.

1. adenylate kinase (Inorganic triphosphate), EC 2.7.4.3
   AMP + triphosphate(5-) <-> Diphosphate + ADP  (cytosol)
   Genes: 645462.11.peg.103

2. Phosphoribosylaminoimidazole carboxylase
   5-amino-1-(5-phospho-D-ribosyl)imidazole + ATP + Bicarbonate -> H+ + phosphate + 5-amino-1-(5-phospho-D-ribosyl)imidazole-4-carboxylate + ADP  (cytosol)
   Genes: 645462.11.peg.233

3. CTP synthase (NH3), EC 6.3.4.2
   ATP + Ammonium + UTP -> 2 H+ + phosphate + ADP + CTP  (cytosol)

Genes: 645462.11.peg.103, 645462.11.peg.233